AGORA2 Haemophilus parainfluenzae ATCC 33392: ROS detoxification
Organism: Haemophilus parainfluenzae ATCC 33392
3 reactions and 6 genes.
Reactions are grouped by the subsystem they have in other AGORA2 strains.

reaction | equation | compartment | EC | gene rule | PMID
SPODM: Superoxide Dismutase | 2 proton + 2 superoxide → Hydrogen peroxide + O2 | cytoplasm | 1.15.1.1 | HMPREF9953_RS01000 or HMPREF9953_RS02265 | -
THIORDXi: hydrogen peroxide reductase (thioredoxin) | Hydrogen peroxide + Reduced thioredoxin → 2 Water + Oxidized thioredoxin | cytoplasm | 1.11.1.7 | HMPREF9953_RS03140 or I6H57_RS10030 [WP_032822541.1] | -
r0010: Hydrogen-Peroxide:Hydrogen-Peroxide Oxidoreductase Ec:1.11.1.6 | 2 Hydrogen peroxide → 2 Water + O2 | cytoplasm | 1.11.1.6 | I6H57_RS05040 [WP_005696341.1] or HMPREF9953_RS09130 or I6H57_RS05040 [WP_005696341.1] or HMPREF9953_RS09130 | -

Genes: HMPREF9953_RS01000, HMPREF9953_RS02265, HMPREF9953_RS03140, I6H57_RS10030, I6H57_RS05040, HMPREF9953_RS09130